Pentose and glucuronate interconversions in Escherichia coli EC1870
Subsystem of AGORA2 Escherichia coli EC1870, a genome-scale metabolic model of Escherichia coli EC1870, version 2.01. It holds 27 reactions and 44 genes.

1. arabinose-5-phosphate isomerase (A5PISO), EC 5.3.1.13
   D-ribulose 5-phosphate(2-) <=> D-Arabinose 5-phosphate  (cytosol)
   Genes: BE41_RS21090 or BE41_RS19130
   MetaNetX MNXR300

2. L-Arabitol:NAD+ 1-oxidoreductase (ABTLOR)
   L-arabinitol + NAD+ <=> L-arabinose + H+ + NADH  (cytosol)
   Genes: WP_001186359.1

3. L-arabinitol:NADP oxidoreductase (ABTOXy), EC 1.1.1.21
   L-arabinitol + NADP+ <=> L-arabinose + H+ + NADPH  (cytosol)
   Genes: WP_001186359.1
   MetaNetX MNXR757

4. L-arabinose isomerase (ARAI), EC 5.3.1.4
   L-arabinose <=> L-Ribulose  (cytosol)
   Genes: (WP_000151715.1 or BE41_RS28310) or (BE41_RS14160 or BE41_RS14065 or BE41_RS11090 or WP_001170658.1)
   MetaNetX MNXR5440

5. altronate hydrolase (ALTRH), EC 4.2.1.7
   D-Altronate => 2-Dehydro-3-deoxy-D-gluconate + H2O  (cytosol)
   Genes: WP_001199352.1 or BE41_RS20560
   MetaNetX MNXR686

6. 2-dehydro-3-deoxygluconokinase (DDGLK), EC 2.7.1.178, 2.7.1.45
   2-Dehydro-3-deoxy-D-gluconate + ATP => 2-Dehydro-3-deoxy-D-gluconate 6-phosphate + ADP + H+  (cytosol)
   Genes: BE41_RS22865

7. 2-deoxy-D-gluconate 3-dehydrogenase (DGC3D2)
   2-Dehydro-3-deoxy-D-gluconate + NAD+ <=> 2,5-Diketo-3-deoxy-D-gluconate + H+ + NADH  (cytosol)
   Genes: WP_000603526.1 or BE41_RS19125

8. 2-deoxy-D-gluconate 3-dehydrogenase (DOGDH)
   2-Deoxy-D-gluconate + NAD+ <=> 3-Dehydro-2-deoxy-D-gluconate + H+ + NADH  (cytosol)
   Genes: WP_000603526.1 or BE41_RS19125

9. D ribose aldose ketose isomerase (DRIBI)
   D-ribose <=> D-ribulose  (cytosol)
   Genes: BE41_RS09025
   MetaNetX MNXR71594

10. L-Galactono-1,4-lactone:oxygen 3-oxidoreductase (GLACOR)
   L-Galactono-1,4-lactone + O2 <=> L-ascorbate + Hydrogen peroxide + H+  (cytosol)
   Genes: WP_000853959.1

11. D-Galactono-1,4-lactone hydroxyacylhydrolase (GLHAH)
   gamma-D-Galactonolactone + H2O <=> D-Galactonate + H+  (cytosol)
   Genes: WP_000635546.1

12. ATP:D-galacturonate 1-phosphotransferase (GLRNTPT)
   ATP + D-Galacturonate <=> ADP + D-Galacturonate 1-phosphate  (cytosol)
   Genes: WP_001295424.1

13. glucuronate isomerase (D-glucuronate) (GUI1), EC 5.3.1.12
   D-glucuronate <=> D-Fructuronate  (cytosol)
   Genes: BE41_RS20565 or WP_000187445.1
   MetaNetX MNXR2849

14. Mannonate oxidoreductase (MANAO), EC 1.1.1.57
   D-Mannonate + NAD+ <=> D-Fructuronate + H+ + NADH  (cytosol)
   Genes: (BE41_RS10355 or BE41_RS27515) or WP_000208194.1
   MetaNetX MNXR3421

15. glucuronate isomerase (D-galacturonate) (GUI2), EC 5.3.1.12
   D-Galacturonate <=> D-Tagaturonate  (cytosol)
   Genes: BE41_RS20565 or WP_000187445.1
   MetaNetX MNXR84894

16. tagaturonate reductase (TAGURr), EC 1.1.1.58
   D-Altronate + NAD+ <=> H+ + NADH + D-Tagaturonate  (cytosol)
   Genes: WP_000854633.1 or BE41_RS10230
   MetaNetX MNXR4977

17. 3-keto-L-gulonate 6-phosphate decarboxylase (KG6PDC), EC 4.1.1.85
   3-keto-L-gulonate-6-phosphate + H+ => CO2 + L-Xylulose 5-phosphate  (cytosol)
   Genes: BE41_RS26920
   MetaNetX MNXR3177

18. L-ribulose-5-phosphate 3-epimerase (RB5PE), EC 5.1.3.22, 5.-.-.-
   L-Ribulose 5-phosphate <=> L-Xylulose 5-phosphate  (cytosol)
   Genes: 1005554.3.4068_38.peg
   MetaNetX MNXR5347

19. lacaldehyde reductase (R-propane-1,2-diol forming) (LCARR), EC 1.1.1.77
   H+ + (R)-lactaldehyde + NADH <=> (R)-propane-1,2-diol + NAD+  (cytosol)
   Genes: WP_000013588.1 or BE41_RS18905
   MetaNetX MNXR30684

20. Lacaldehyde reductase (R-propane-1,2-diol forming), NADPH (LCARRy), EC 1.1.1.21
   H+ + (R)-lactaldehyde + NADPH <=> (R)-propane-1,2-diol + NADP+  (cytosol)
   Genes: WP_001186359.1
   MetaNetX MNXR15079

21. D-mannonate hydrolyase (MNNH), EC 4.2.1.8
   D-Mannonate => 2-Dehydro-3-deoxy-D-gluconate + H2O  (cytosol)
   Genes: WP_000438581.1 or BE41_RS27510
   MetaNetX MNXR3617

22. ATP:D-ribulose-5-phosphate 1-phosphotransferase (PRKIN), EC 2.7.1.19
   ATP + D-ribulose 5-phosphate(2-) <=> ADP + H+ + D-Ribulose 1,5-bisphosphate  (cytosol)
   Genes: WP_001274677.1 or BE41_RS27905
   MetaNetX MNXR8268

23. L-ribulose-phosphate 4-epimerase (RBP4E), EC 5.1.3.4
   L-Ribulose 5-phosphate <=> D-xylulose 5-phosphate(2-)  (cytosol)
   Genes: (WP_000888654.1 or BE41_RS28305) or WP_001453082.1
   MetaNetX MNXR4588

24. Rhamnulokinase (RMK2), EC 2.7.1.5
   ATP + L-xylulose <=> ADP + H+ + L-Xylulose 1-phosphate  (cytosol)
   Genes: WP_000144081.1 or BE41_RS25260
   MetaNetX MNXR73818

25. UDP-glucose 4,6-hydro-lyase (UDP-4-dehydro-6-deoxy-D-glucose-forming) (UDPG46HL)
   UDPglucose <=> H2O + UDP-4-dehydro-6-deoxy-D-glucose  (cytosol)
   Genes: WP_000438581.1 or BE41_RS27510

26. UDPglucoseNAD+ oxidoreductase (UDPGDr), EC 1.1.1.22
   H2O + 2 NAD+ + UDPglucose <=> 3 H+ + 2 NADH + UDP-D-glucuronate  (cytosol)
   Genes: BE41_RS14030 or WP_000704871.1
   MetaNetX MNXR70030

27. xylose isomerase (XYLI1), EC 5.3.1.5
   aldehydo-D-xylose <=> D-xylulose  (cytosol)
   Genes: (BE41_RS23110 or WP_001149589.1) or (BE41_RS25935 or WP_000789986.1)
   MetaNetX MNXR93714